One subsystem of AGORA2 Escherichia coli 95 0943, a genome-scale metabolic model of Escherichia coli 95 0943, version 2.01: 32 reactions and 35 genes.

- 2 isobutyryl-CoA(4-) + O2 => 2 2-Methylprop-2-enoyl-CoA + 2 H2O in the cytosol. acyl-CoA dehydrogenase (Isobutiryl-CoA) (EC 1.3.8.1), encoded by EC950943_RS22985.
- L-leucine <=> (3R)-beta-Leucine in the cytosol. (2S)-alpha-Leucine 2,3-aminomutase, encoded by EC950943_RS10495.
- (R)-2,3-Dihydroxy-3-methylbutanoate => 3-methyl-2-oxobutanoate + H2O in the cytosol. dihydroxy-acid dehydratase (2,3-dihydroxy-3-methylbutanoate) (EC 4.2.1.9), encoded by 1005408.3.4805.peg.
- 3-Carboxy-3-hydroxy-4-methylpentanoate + CoA + H+ <=> 3-methyl-2-oxobutanoate + Acetyl-CoA + H2O in the cytosol. 3-methyl-2-oxobutanoate synthase (EC 2.3.3.13, 4.1.3.12), encoded by 1005408.3.204.peg.
- 2-Oxoglutarate + L-valine <=> 3-methyl-2-oxobutanoate + L-glutamate in the cytosol. Valine Transaminase (EC 2.6.1.42, 2.6.1.6), encoded by 1005408.3.4804_18.peg.
- Pyruvate + L-valine <=> 3-methyl-2-oxobutanoate + L-alanine in the cytosol. Valine-pyruvate aminotransferase, reversible (EC 2.6.1.66), encoded by 1005408.3.4556.peg.
- 2-Oxoglutarate + L-isoleucine <=> 3-methyl-2-oxopentanoate + L-glutamate in the cytosol. Isoleucine Transaminase (EC 2.6.1.42), encoded by 1005408.3.4804_18.peg.
- 3-methyl-2-oxopentanoate + CoA + NAD+ => 2-methylbutanoyl-CoA(4-) + CO2 + NADH in the cytosol. 2-oxoisovalerate dehydrogenase (acylating; 3-methyl-2-oxopentanoate) (EC 1.2.1.25), no gene assigned.
- 2 2-methylbutanoyl-CoA(4-) + O2 => 2 2-methylcrotonoyl-CoA(4-) + 2 H2O in the cytosol. (S)-2-methylbutanoyl-CoA:oxygen 2,3-oxidoreductase (EC 1.3.8.1), encoded by EC950943_RS22985.
- 2-Oxoglutarate + L-leucine <=> 4-methyl-2-oxopentanoate + L-glutamate in the cytosol. Leucine Transaminase (EC 2.6.1.42, 2.6.1.6, 2.6.1.67), encoded by 1005408.3.4804_18.peg.
- 4-methyl-2-oxopentanoate + CoA + NAD+ <=> CO2 + Isovaleryl-CoA + NADH in the cytosol. 2-oxoisovalerate dehydrogenase (acylating; 4-methyl-2-oxopentaoate) (EC 1.2.1.25), no gene assigned.
- 3-hydroxy-2-methylpropanoate + NAD+ => 2-methyl-3-oxopropanoate + H+ + NADH in the cytosol. 3 hydroxyisobutyrate dehydrogenase (EC 1.1.1.31), encoded by EC950943_RS09925 or EC950943_RS02285.
- D-erythro-3-Methylmalate + NAD+ => 2-Oxobutanoate + CO2 + NADH in the cytosol. (2R,3S)-3-methylmalate:NAD+ oxidoreductase, encoded by 1005408.3.203.peg.
- 2-Oxobutanoate + Hydroxy ethyl Thiamin diphosphate <=> (S)-2-Aceto-2-hydroxybutanoate + Thiamine diphosphate in the cytosol. (S)-2-Aceto-2-hydroxybutanoate pyruvate-lyase (carboxylating) (EC 2.2.1.6), encoded by 1005408.3.208_6.peg or 1005408.3.209_7.peg or 1005408.3.4710_7.peg or 1005408.3.4711_6.peg or 1005408.3.4802_6.peg or 1005408.3.4803_7.peg.
- (S)-2-Aceto-2-hydroxybutanoate <=> (R)-3-Hydroxy-3-methyl-2-oxopentanoate in the cytosol. (S)-2-Aceto-2-hydroxybutanoate isomerase (EC 1.1.1.86, 5.4.99.3), encoded by (WP_001301798.1 or EC950943_RS02635) or (WP_001301798.1 or EC950943_RS02635).
- (R)-2,3-Dihydroxy-3-methylpentanoate + NADP+ <=> (R)-3-Hydroxy-3-methyl-2-oxopentanoate + H+ + NADPH in the cytosol. (R)-2,3-Dihydroxy-3-methylpentanoate:NADP+ oxidoreductase (EC 1.1.1.86), encoded by (EC950943_RS02635 or WP_001301798.1) or (WP_001301798.1 or EC950943_RS02635).
- (S)-2-Aceto-2-hydroxybutanoate + H+ + NADPH <=> (R)-2,3-Dihydroxy-3-methylpentanoate + NADP+ in the cytosol. ketol-acid reductoisomerase (2-Acetolactate) (EC 1.1.1.86), encoded by 1005408.3.4808.peg.
- (R)-2,3-Dihydroxy-3-methylpentanoate => 3-methyl-2-oxopentanoate + H2O in the cytosol. Dihydroxy-acid dehydratase (2,3-dihydroxy-3-methylpentanoate) (EC 4.2.1.9), encoded by 1005408.3.4805.peg.
- H+ + Pyruvate + Thiamine diphosphate => CO2 + Hydroxy ethyl Thiamin diphosphate in the cytosol. pyruvatethiamin diphosphate acetaldehydetransferase (EC 2.2.1.6), encoded by ((EC950943_RS23790 or WP_001301948.1 or EC950943_RS02660 or EC950943_RS03095) and (EC950943_RS02665 or EC950943_RS23795 or EC950943_RS03090)) or (EC950943_RS23630 or WP_000003820.1) or (WP_000168421.1 or WP_000751612.1).
- (S)-2-Acetolactate + Thiamine diphosphate <=> Hydroxy ethyl Thiamin diphosphate + Pyruvate in the cytosol. 2-Acetolactate pyruvate-lyase (carboxylating) (EC 2.2.1.6), encoded by 1005408.3.208_6.peg or 1005408.3.209_7.peg or 1005408.3.4710_7.peg or 1005408.3.4711_6.peg or 1005408.3.4802_6.peg or 1005408.3.4803_7.peg.
- H+ + 2 Pyruvate => (S)-2-Acetolactate + CO2 in the cytosol. acetolactate synthase (EC 2.2.1.6), encoded by WP_000751612.1 or WP_000168421.1.
- (S)-2-Acetolactate <=> 2-Oxo-3-hydroxyisovalerate in the cytosol. (S)-2-Acetolactate isomerase (EC 5.4.99.3, 1.1.1.86), encoded by 1005408.3.4808.peg.
- (R)-2,3-Dihydroxy-3-methylbutanoate + NADP+ <=> 2-Oxo-3-hydroxyisovalerate + H+ + NADPH in the cytosol. ketol-acid reductoisomerase (2,3-dihydroxy-3-methylbutanoate) (EC 1.1.1.86), encoded by 1005408.3.4808.peg.
- (R)-2,3-Dihydroxy-3-methylbutanoate + NADP+ <=> (S)-2-Acetolactate + H+ + NADPH in the cytosol. ketol-acid reductoisomerase (2,3-dihydroxy-3-methylbutanoate) (EC 1.1.1.86), encoded by 1005408.3.4808.peg.
- S-Acetyldihydrolipoamide + Thiamine diphosphate => Hydroxy ethyl Thiamin diphosphate + lipoamide in the cytosol. Lipoamide synthase (EC 1.2.4.1), encoded by EC950943_RS23630 or WP_000003820.1.
- 3-Carboxy-2-hydroxy-4-methylpentanoate + NAD+ <=> 3-Carboxy-4-methyl-2-oxopentanoate + H+ + NADH in the cytosol. 3-isopropylmalate dehydrogenase (EC 1.1.1.85), encoded by 1005408.3.203.peg.
- 3-Carboxy-4-methyl-2-oxopentanoate + H+ => 4-methyl-2-oxopentanoate + CO2 in the cytosol. 2-Oxo-4-methyl-3-carboxypentanoate decarboxylation (EC 1.1.1.85), no gene assigned.
- 3-Carboxy-2-hydroxy-4-methylpentanoate <=> 2-Isopropylmaleate + H2O in the cytosol. 3-isopropylmalate dehydratase (EC 4.2.1.33), encoded by 1005408.3.201_16.peg or 1005408.3.202_15.peg.
- 2-Isopropylmaleate + H2O <=> 3-Carboxy-3-hydroxy-4-methylpentanoate in the cytosol. 2-isopropylmalate hydratase (EC 4.2.1.33), encoded by 1005408.3.201_16.peg or 1005408.3.202_15.peg.
- 2-methylacetoacetyl-CoA(4-) + CoA => Acetyl-CoA + Propanoyl-CoA in the cytosol. 2-Methylacetyl-CoA thiolase (EC 2.3.1.16), encoded by EC950943_RS09920 or EC950943_RS02290.
- H+ + (S)-methylmalonyl-CoA(5-) => CO2 + Propanoyl-CoA in the cytosol. Methylmalonyl Coenzyme A Decarboxylase (EC 4.1.1.9), encoded by EC950943_RS06970 or WP_000122080.1.
- L-erythro-3-Methylmalyl-CoA <=> H2O + H+ + Mesaconyl-CoA in the cytosol. (2R,3S)-2-methylmalyl-CoA hydro-lyase (2-methylfumaryl-CoA-forming), encoded by EC950943_RS09925 or EC950943_RS02285.

Subsystem: Valine, leucine, and isoleucine metabolism